One subsystem of Ligilactobacillus_salivarius_MAG_01__testmultiplegenomes.RAST.fbamodel (TheMEMOLab/SalmonMicrobialGenomeAtlas_SMGA), a genome-scale metabolic model of Ligilactobacillus salivarius: 5 reactions and 8 genes.
The model file names no subsystems; reactions are grouped by the subsystem or pathway that their identifiers have in BiGG, VMH, KEGG or MetaCyc, so a group may be only a fragment of its pathway.

- NAD + D-Lactate <-> NADH + Pyruvate + H+ in the cytosol_0. Lactate NAD plus oxidoreductase (EC 1.1.1.28), encoded by Ligilactobacillus_salivarius_MAG_01__testmultiplegenomes.RAST.CDS.1074 or Ligilactobacillus_salivarius_MAG_01__testmultiplegenomes.RAST.CDS.459.
- CoA + Pyruvate -> Acetyl-CoA + Formate in the cytosol_0. Acetyl-CoA:formate C-acetyltransferase (EC 2.3.1.54), encoded by Ligilactobacillus_salivarius_MAG_01__testmultiplegenomes.RAST.CDS.34.
- O2 + Phosphate + Pyruvate + H+ -> CO2 + H2O2 + Acetylphosphate in the cytosol_0. Pyruvate:oxygen 2-oxidoreductase (phosphorylating) (EC 1.2.3.3), encoded by Ligilactobacillus_salivarius_MAG_01__testmultiplegenomes.RAST.CDS.1767 or Ligilactobacillus_salivarius_MAG_01__testmultiplegenomes.RAST.CDS.25 or Ligilactobacillus_salivarius_MAG_01__testmultiplegenomes.RAST.CDS.111.
- H2O + Acetylphosphate -> Phosphate + Acetate + H+ in the cytosol_0. Acetyl phosphate phosphohydrolase (EC 3.6.1.7), encoded by Ligilactobacillus_salivarius_MAG_01__testmultiplegenomes.RAST.CDS.804.
- NAD + L-Malate -> NADH + CO2 + Pyruvate in the cytosol_0. S malate NAD plus oxidoreductase decarboxylating (EC 1.1.1.38, 1.1.1.39), encoded by Ligilactobacillus_salivarius_MAG_01__testmultiplegenomes.RAST.CDS.1684.

Genes: Ligilactobacillus_salivarius_MAG_01__testmultiplegenomes.RAST.CDS.1074, Ligilactobacillus_salivarius_MAG_01__testmultiplegenomes.RAST.CDS.459, Ligilactobacillus_salivarius_MAG_01__testmultiplegenomes.RAST.CDS.1684, Ligilactobacillus_salivarius_MAG_01__testmultiplegenomes.RAST.CDS.34, Ligilactobacillus_salivarius_MAG_01__testmultiplegenomes.RAST.CDS.1767, Ligilactobacillus_salivarius_MAG_01__testmultiplegenomes.RAST.CDS.25, Ligilactobacillus_salivarius_MAG_01__testmultiplegenomes.RAST.CDS.111, Ligilactobacillus_salivarius_MAG_01__testmultiplegenomes.RAST.CDS.804

Subsystem: Pyruvate metabolism